Pyruvate metabolism in an organism or community that the file does not name
Subsystem of EColiGenomeScale (ECGS) (klamt-lab/CommModelPy), a genome-scale metabolic model of an organism or community that the file does not name. It holds 10 reactions.
The model file names no subsystems; reactions are grouped by the subsystem or pathway that their identifiers have in BiGG, VMH, KEGG or MetaCyc, so a group may be only a fragment of its pathway.

1. Acetate kinase (ACKr), EC 2.7.2.1, 2.7.2.15
   Acetate + ATP ⇌ Acetylphosphate + ADP  (cytosol)

2. Phosphotransacetylase (PTAr), EC 2.3.1.8
   Acetyl-CoA + Phosphate ⇌ Acetylphosphate + CoenzymeA  (cytosol)

3. Acetaldehyde dehydrogenase (acetylating) (ACALD), EC 1.2.1.10
   Acetaldehyde + CoenzymeA + Nicotinamideadeninedinucleotide ⇌ Acetyl-CoA + H+ + Nicotinamideadeninedinucleotide-reduced  (cytosol)

4. Pyruvate synthase (POR5)
   CoenzymeA + 2 flavodoxinsemioxidized + Pyruvate ⇌ Acetyl-CoA + CO2 + 2 Flavodoxinreduced + H+  (cytosol)

5. Alcohol dehydrogenase (ethanol) (ALCD2x), EC 1.1.1.1, 1.1.1.71
   Ethanol + Nicotinamideadeninedinucleotide ⇌ Acetaldehyde + H+ + Nicotinamideadeninedinucleotide-reduced  (cytosol)

6. D-lactate dehydrogenase (LDH_D), EC 1.1.1.28
   D-Lactate + Nicotinamideadeninedinucleotide ⇌ H+ + Nicotinamideadeninedinucleotide-reduced + Pyruvate  (cytosol)

7. Pyruvate formate lyase (PFL), EC 2.3.1.54
   CoenzymeA + Pyruvate → Acetyl-CoA + Formate  (cytosol)

8. Formate-hydrogen lyase (FHL)
   Formate + H+ → CO2 + H2  (cytosol)

9. Acetyl-CoA synthetase (ACS), EC 6.2.1.1
   Acetate + ATP + CoenzymeA → Acetyl-CoA + AMP + Diphosphate  (cytosol)

10. Oxaloacetate decarboxylase (OAADC), EC 1.1.1.38, 1.1.1.40, 4.1.1.3
   H+ + Oxaloacetate → CO2 + Pyruvate  (cytosol)